Model Exported from COBRA Toolbox (LucianaMartins26/DielModels): Androgen and estrogen metabolism
Organism: Arabidopsis thaliana
5 reactions and 12 genes.

1. omega-3 fatty acid desaturase, chloroplast (FAD7) (FADD), EC 1.14.14.1
   19-Oxotestosterone → Estradiol-17beta + Formate  (unknownCompartment3)

2. short-chain dehydrogenase/reductase (SDR) family protein, EC 1.1.1.146
   11beta-Hydroxyandrost-4-ene-3,17-dione + NAD+ → Adrenosterone + H+_c + NADH  (unknownCompartment3)
   Genes: HSD2 [AT3G47350]

3. omega-3 fatty acid desaturase, chloroplast (FAD7) (FADD), EC 1.14.14.1
   19-Oxoandrost-4-ene-3,17-dione + H+_c + NADPH + Oxygen_c → Estrone + Formate + H2O_c + NADP+  (unknownCompartment3)

4. omega-3 fatty acid desaturase, chloroplast (FAD7) (FADD), EC 1.14.99.-
   3beta-Hydroxyandrost-5-en-17-one + H+_c + NADPH + Oxygen_c → 16alpha-Hydroxydehydroepiandrosterone + H2O_c + NADP+  (unknownCompartment3)
   Genes: PDS3 [AT4G14210]

5. protein arginine N-methyltransferase family protein, EC 2.1.1.-
   2-Hydroxyestradiol-17beta + S-Adenosyl-L-methionine → 2-Methoxyestradiol-17beta + S-Adenosyl-L-homocysteine  (unknownCompartment3)
   Genes: AT1G50000 or PRMT1A [AT2G19670] or DIM1A [AT2G47420] or AT3G13180 or PRMT6 [AT3G20020] or AT3G27180 or PRMT7 [AT4G16570] or PRMT11 [AT4G29510] or AT5G57300 or DIM1B [AT5G66360]